One subsystem of AGORA2 Helicobacter pylori GAM264Ai, a genome-scale metabolic model of Helicobacter pylori GAM264Ai, version 2.01: 10 reactions and 11 genes.
Reactions are grouped by the subsystem they have in other AGORA2 strains.

1. Carbamoyl-Phosphate Synthase (Glutamine-Hydrolysing), EC 6.3.5.5
   2 ATP + L-glutamine + H2O + Bicarbonate → 2 ADP + Carbamoyl phosphate + L-glutamate + 2 H+ + phosphate  (cytoplasm)
   Genes: 1159048.3.1260_4.peg or 1159048.3.542_1.peg
   Rhea 18636; KEGG R00575; MetaNetX MNXR96485

2. aspartate carbamoyltransferase, EC 2.1.3.2
   L-aspartate + Carbamoyl phosphate → N-Carbamoyl-L-aspartate + H+ + phosphate  (cytoplasm)
   Genes: 1159048.3.1082_5.peg
   Rhea 20016; KEGG R01397; MetaNetX MNXR96080

3. Dihydroorotase, EC 3.5.2.3
   (S)-dihydroorotate + H2O ⇌ N-Carbamoyl-L-aspartate + H+  (cytoplasm)
   Genes: 1159048.3.77_6.peg
   Rhea 24299; KEGG R01993; MetaNetX MNXR97428

4. CTP Synthase (Glutamine), EC 6.3.4.2
   ATP + L-glutamine + H2O + UTP → ADP + CTP + L-glutamate + 2 H+ + phosphate  (cytoplasm)
   Genes: 1159048.3.1100_19.peg
   Rhea 26429; KEGG R00573; MetaNetX MNXR96945

5. dihydoorotic acid dehydrogenase (quinone8), EC 1.3.5.2
   (S)-dihydroorotate + Ubiquinone-8 → Orotate + Ubiquinol-8  (cytoplasm)
   Genes: 1159048.3.254_7.peg
   MetaNetX MNXR68704

6. Orotidine-5-phosphate pyrophosphate phosphoribosyltransferase, EC 2.4.2.10
   Orotate + 5-Phospho-alpha-D-ribose 1-diphosphate → Orotidine 5-phosphate + Diphosphate  (cytoplasm)
   Genes: 1159048.3.1280_13.peg
   MetaNetX MNXR69599

7. Orotidine-5-Phosphate Decarboxylase, EC 4.1.1.23
   H+ + Orotidine 5-phosphate → CO2 + UMP  (cytoplasm)
   Genes: 1159048.3.993_14.peg
   Rhea 11599; KEGG R00965; MetaNetX MNXR102190

8. dihydroorotic acid (menaquinone-8), EC 1.3.5.2
   (S)-dihydroorotate + Menaquinone 8 → Menaquinol 8 + Orotate  (cytoplasm)
   Genes: 1159048.3.254_7.peg
   MetaNetX MNXR26702

9. Uridine Kinase (ATP:Uridine), EC 2.7.1.213, 2.7.1.48
   ATP + Uridine → ADP + H+ + UMP  (cytoplasm)
   KEGG R00964; MetaNetX MNXR105162

10. yUMP synthetase, EC 4.2.1.70
   alpha-D-Ribose 5-phosphate + uracil ⇌ H2O + Pseudouridine 5-phosphate  (cytoplasm)
   Genes: (HMPREF1420_RS09645 and unknown gene) or (HMPREF1420_RS06075 and unknown genes and HMPREF1420_RS04725 and unknown genes
   MetaNetX MNXR70083

Genes: 1159048.3.1082_5.peg, 1159048.3.1260_4.peg, 1159048.3.542_1.peg, 1159048.3.1100_19.peg, 1159048.3.254_7.peg, 1159048.3.77_6.peg, 1159048.3.993_14.peg, 1159048.3.1280_13.peg, HMPREF1420_RS09645, HMPREF1420_RS06075, HMPREF1420_RS04725

Subsystem: Pyrimidine synthesis